AGORA2 Enterococcus faecalis B1586: Glycerophospholipid metabolism
Organism: Enterococcus faecalis B1586
155 reactions and 21 genes.

- 14-methyl-hexa-decanoyl-ACP + Coenzyme A <-> acyl carrier protein + fa12coa,Anteiso-C17:0 CoA Anteisoheptadecanoyl-CoA in the cytosol. 14-methyl-hexa-decanoyl-ACP[acyl-carrier-protein] transferase (EC 2.3.1.180), encoded by S99_RS07025.
- 2-methylbutanoyl-CoA(4-) + acyl carrier protein <-> 2-methylbutanoyl-ACP,2-methylbutyryl-ACP + Coenzyme A in the cytosol. 2-methylbutanoyl-CoA[acyl-carrier-protein] transferase (EC 2.3.1.180), encoded by S99_RS07025.
- 12-methyl-tetra-decanoyl-ACP + Coenzyme A <-> acyl carrier protein + fa4coa,Anteiso-C15:0 CoA Anteisopentadecanoyl-CoA in the cytosol. 12-methyl-tetra-decanoyl-ACP[acyl-carrier-protein] transferase (EC 2.3.1.180), encoded by S99_RS07025.
- acyl carrier protein + isobutyryl-CoA(4-) <-> 2-methylpropionyl-ACP,isobutyryl-ACP + Coenzyme A in the cytosol. 2-methylpropionyl-CoA[acyl-carrier-protein] transferase (EC 2.3.1.180), encoded by S99_RS07025.
- 14-methyl-pentadecanoyl-ACP + Coenzyme A <-> acyl carrier protein + fa6coa,Iso-C16:0 CoA Isohexadecanoyl-CoA in the cytosol. 14-methyl-pentadecanoyl-ACP[acyl-carrier-protein] transferase (EC 2.3.1.180), encoded by S99_RS07025.
- 15-methyl-hexa-decanoyl-ACP + Coenzyme A <-> acyl carrier protein + fa11coa, Iso-C17:0 CoA Isoheptadecanoyl-CoA in the cytosol. 15-methyl-hexa-decanoyl-ACP[acyl-carrier-protein] transferase (EC 2.3.1.180), encoded by S99_RS07025.
- 13-methyl-tetra-decanoyl-ACP + Coenzyme A <-> acyl carrier protein + fa3coa,Iso-C15:0 CoA Isopentadecanoyl-CoA in the cytosol. 13-methyl-tetra-decanoyl-ACP[acyl-carrier-protein] transferase (EC 2.3.1.180), encoded by S99_RS07025.
- 12-methyl-tridecanoyl-ACP + Coenzyme A <-> acyl carrier protein + fa1coa,Iso-C14:0 CoA Isotetradecanoyl-CoA in the cytosol. 12-methyl-tridecanoyl-ACP[acyl-carrier-protein] transferase (EC 2.3.1.180), encoded by S99_RS07025.
- acyl carrier protein + Isovaleryl-CoA <-> 3-methylbutanoyl-ACP,isovaleryl-ACP + Coenzyme A in the cytosol. 3-methylbutanoyl-CoA[acyl-carrier-protein] transferase (EC 2.3.1.180), encoded by S99_RS07025.
- Coenzyme A + Palmitoyl-ACP (n-C16:0ACP) <-> acyl carrier protein + Palmitoyl-CoA (n-C16:0CoA) in the cytosol. hexadecanoyl-ACP[acyl-carrier-protein] transferase (EC 2.3.1.180), encoded by S99_RS07025.
- Coenzyme A + Octadecanoyl-ACP (n-C18:0ACP) <-> acyl carrier protein + Stearoyl-CoA (n-C18:0CoA) in the cytosol. stearyl-ACP[acyl-carrier-protein] transferase (EC 2.3.1.180), encoded by S99_RS07025.
- Coenzyme A + Myristoyl-ACP (n-C14:0ACP) <-> acyl carrier protein + Tetradecanoyl-CoA (n-C14:0CoA) in the cytosol. tetradecanoyl-ACP[acyl-carrier-protein] transferase (EC 2.3.1.180), encoded by S99_RS07025.
- 1-tetradecanoyl-sn-glycerol 3-phosphate + Tetradecanoyl-CoA (n-C14:0CoA) -> Coenzyme A + 1,2-ditetradecanoyl-sn-glycerol 3-phosphate in the cytosol. myristoyl-1-acylglycerol-3-phosphate O-acyltransferase (EC 2.3.1.51), encoded by S99_RS06130.
- CTP + proton + 1,2-ditetradecanoyl-sn-glycerol 3-phosphate -> CDP-1,2-ditetradecanoylglycerol + Diphosphate in the cytosol. CDP-diacylglycerol synthetase (n-C14:0) (EC 2.7.7.41), encoded by S99_RS05380.
- CDP-1,2-ditetradecanoylglycerol + Glycerol 3-phosphate -> CMP + proton + Phosphatidylglycerophosphate (ditetradecanoyl, n-C14:0) in the cytosol. Phosphatidylglycerol synthase (n-C14:0) (EC 2.7.8.5), encoded by S99_RS08620.
- 1-octadecanoyl-sn-glycerol 3-phosphate + Stearoyl-CoA (n-C18:0CoA) -> Coenzyme A + 1,2-dioctadecanoyl-sn-glycerol 3-phosphate in the cytosol. stearoyl-1-acylglycerol-3-phosphate O-acyltransferase (EC 2.3.1.51), encoded by S99_RS06130.
- CTP + proton + 1,2-dioctadecanoyl-sn-glycerol 3-phosphate -> CDP-1,2-dioctadecanoylglycerol + Diphosphate in the cytosol. CDP-diacylglycerol synthetase (n-C18:0) (EC 2.7.7.41), encoded by S99_RS05380.
- CDP-1,2-dioctadecanoylglycerol + Glycerol 3-phosphate -> CMP + proton + Phosphatidylglycerophosphate (dioctadecanoyl, n-C18:0) in the cytosol. Phosphatidylglycerol synthase (n-C18:0) (EC 2.7.8.5), encoded by S99_RS08620.
- Water + Phosphatidylglycerophosphate (dioctadecanoyl, n-C18:0) -> Phosphatidylglycerol (dioctadecanoyl, n-C18:0) + hydrogenphosphate in the cytosol. phosphatidylglycerol phosphate phosphatase (n-C18:0) (EC 3.1.3.27), no gene assigned.
- 2 Phosphatidylglycerol (dioctadecanoyl, n-C18:0) <-> cardiolipin (tetraoctadecanoyl, n-C18:0) + Glycerol in the cytosol. stearoyl-cardiolipin synthase (EC 2.7.8.-), encoded by S99_RS12460 or S99_RS17240.
- 2 Phosphatidylglycerol (ditetradecanoyl, n-C14:0) <-> cardiolipin (tetratetradecanoyl, n-C14:0) + Glycerol in the cytosol. myristoyl-cardiolipin synthase (EC 2.7.8.-), encoded by S99_RS12460 or S99_RS17240.
- 2 Phosphatidylglycerol (dihexadecanoyl, n-C16:0) <-> cardiolipin (tetrahexadecanoyl, n-C16:0) + Glycerol in the cytosol. palmitoyl-cardiolipin synthase (EC 2.7.8.-), encoded by S99_RS12460 or S99_RS17240.
- 2 Phosphatidylglycerol (12-methyl-tetradecanoyl, anteiso-C15) <-> cardiolipin (12-methyl-tetradecanoyl, anteiso-C15) + Glycerol in the cytosol. anteisopentadecanoyl-cardiolipin synthase (EC 2.7.8.-), encoded by S99_RS12460 or S99_RS17240.
- 2 Phosphatidylglycerol (14-methyl-hexadecanoyl, anteiso-C17) <-> cardiolipin (14-methyl-hexadecanoyl, anteiso-C17) + Glycerol in the cytosol. anteisoheptadecanoyl-cardiolipin synthase (EC 2.7.8.-), encoded by S99_RS17240 or S99_RS12460.
- 2 Phosphatidylglycerol (12-methyltridecanoyl, iso-C14) <-> cardiolipin (12-methyl-tridecanoyl, iso-C14) + Glycerol in the cytosol. isotetradecanoyl-cardiolipin synthase (EC 2.7.8.-), encoded by S99_RS17240 or S99_RS12460.
- 2 Phosphatidylglycerol (13-methyltetradecanoyl, iso-C15) <-> cardiolipin (13-methyl-tetradecanoyl, iso-C15) + Glycerol in the cytosol. isopentadecanoyl-cardiolipin synthase (EC 2.7.8.-), encoded by S99_RS17240 or S99_RS12460.
- 2 Phosphatidylglycerol (14-methylpentadecanoyl, iso-C16) <-> cardiolipin (14-methyl-pentadecanoyl, iso-C16) + Glycerol in the cytosol. isohexadecanoyl-cardiolipin synthase (EC 2.7.8.-), encoded by S99_RS17240 or S99_RS12460.
- 2 Phosphatidylglycerol (15-methyl-hexadecanoyl, iso-C17) <-> cardiolipin (15-methyl-hexadecanoyl, iso-C17) + Glycerol in the cytosol. isoheptadecanoyl-cardiolipin synthase (EC 2.7.8.-), encoded by S99_RS12460 or S99_RS17240.
- Glycerol + Nicotinamide adenine dinucleotide -> glycerone + proton + Nicotinamide adenine dinucleotide - reduced in the cytosol. Glycerol dehydrogenase (EC 1.1.1.6), encoded by S99_RS08595 or S99_RS16045 or S99_RS13695.
- ATP + Glycerol -> ADP + Glycerol 3-phosphate + proton in the cytosol. Glycerol Kinase (EC 2.7.1.30), encoded by S99_RS18745.
- Dodecanoyl-ACP (n-C12:0ACP) + Glycerol 3-phosphate -> 1-acyl-sn-glycerol 3-phosphate(2-) + acyl carrier protein in the cytosol. glycerol-3-phosphate acyltransferase (C12:0) (EC 2.3.1.15), encoded by S99_RS17395 and S99_RS08460.
- 1-acyl-sn-glycerol 3-phosphate(2-) + Dodecanoyl-ACP (n-C12:0ACP) -> acyl carrier protein + 1,2-didodecanoyl-sn-glycerol 3-phosphate in the cytosol. 1-tetradecanoyl-sn-glycerol 3-phosphate O-acyltransferase (n-C12:0) (EC 2.3.1.51), encoded by S99_RS06130.
- CTP + proton + 1,2-didodecanoyl-sn-glycerol 3-phosphate -> CDP-1,2-didodecanoylglycerol + Diphosphate in the cytosol. CDP-diacylglycerol synthetase (n-C12:0) (EC 2.7.7.41), encoded by S99_RS05380.
- CDP-1,2-didodecanoylglycerol + Glycerol 3-phosphate -> CMP + proton + Phosphatidylglycerophosphate (didodecanoyl, n-C12:0) in the cytosol. Phosphatidylglycerol synthase (n-C12:0) (EC 2.7.8.5), encoded by S99_RS08620.
- 1-acyl-sn-glycerol 3-phosphate(2-) + Water -> laurate + Glycerol 3-phosphate + proton in the cytosol. Lysophospholipase L1 (2-acylglycerophosphotidate, n-C12:0) (EC 3.1.1.5), encoded by S99_RS09980.
- Glycerol 3-phosphate + Myristoyl-ACP (n-C14:0ACP) -> 1-tetradecanoyl-sn-glycerol 3-phosphate + acyl carrier protein in the cytosol. glycerol-3-phosphate acyltransferase (C14:0) (EC 2.3.1.15), encoded by S99_RS17395 and S99_RS08460.
- 1-tetradecanoyl-sn-glycerol 3-phosphate + Myristoyl-ACP (n-C14:0ACP) -> acyl carrier protein + 1,2-ditetradecanoyl-sn-glycerol 3-phosphate in the cytosol. 1-tetradecanoyl-sn-glycerol 3-phosphate O-acyltransferase (n-C14:0) (EC 2.3.1.51), encoded by S99_RS06130.
- 1-tetradecanoyl-sn-glycerol 3-phosphate + Water -> Glycerol 3-phosphate + proton + tetradecanoate (n-C14:0) in the cytosol. Lysophospholipase L1 (2-acylglycerophosphotidate, n-C14:0) (EC 3.1.1.5), encoded by S99_RS09980.
- Glycerol 3-phosphate + cis-tetradec-7-enoyl-[acyl-carrier protein] (n-C14:1) -> 1-tetradec-7-enoyl-sn-glycerol 3-phosphate + acyl carrier protein in the cytosol. glycerol-3-phosphate acyltransferase (C14:1) (EC 2.3.1.15), encoded by S99_RS08460 and S99_RS17395.
- 1-tetradec-7-enoyl-sn-glycerol 3-phosphate + cis-tetradec-7-enoyl-[acyl-carrier protein] (n-C14:1) -> acyl carrier protein + 1,2-ditetradec-7-enoyl-sn-glycerol 3-phosphate in the cytosol. 1-tetradec-7-enoyl-sn-glycerol 3-phosphate O-acyltransferase (n-C14:1) (EC 2.3.1.51), encoded by S99_RS06130.
- CTP + proton + 1,2-ditetradec-7-enoyl-sn-glycerol 3-phosphate -> CDP-1,2-ditetradec-7-enoylglycerol + Diphosphate in the cytosol. CDP-diacylglycerol synthetase (n-C14:1) (EC 2.7.7.41), encoded by S99_RS05380.
- CDP-1,2-ditetradec-7-enoylglycerol + Glycerol 3-phosphate -> CMP + proton + Phosphatidylglycerophosphate (ditetradec-7-enoyl, n-C14:1) in the cytosol. Phosphatidylglycerol synthase (n-C14:1) (EC 2.7.8.5), encoded by S99_RS08620.
- 1-tetradec-7-enoyl-sn-glycerol 3-phosphate + Water -> Glycerol 3-phosphate + proton + tetradecenoate (n-C14:1) in the cytosol. Lysophospholipase L1 (2-acylglycerophosphotidate, n-C14:1) (EC 3.1.1.5), encoded by S99_RS09980.
- Glycerol 3-phosphate + Palmitoyl-ACP (n-C16:0ACP) -> 1-hexadecanoyl-sn-glycerol 3-phosphate + acyl carrier protein in the cytosol. glycerol-3-phosphate acyltransferase (C16:0) (EC 2.3.1.15), encoded by S99_RS17395 and S99_RS08460.
- 1-hexadecanoyl-sn-glycerol 3-phosphate + Palmitoyl-CoA (n-C16:0CoA) -> Coenzyme A + 1,2-dihexadecanoyl-sn-glycerol 3-phosphate in the cytosol. palmitoyl-1-acylglycerol-3-phosphate O-acyltransferase (EC 2.3.1.51), encoded by S99_RS06130.
- CTP + proton + 1,2-dihexadecanoyl-sn-glycerol 3-phosphate -> CDP-1,2-dihexadecanoylglycerol + Diphosphate in the cytosol. CDP-diacylglycerol synthetase (n-C16:0) (EC 2.7.7.41), encoded by S99_RS05380.
- CDP-1,2-dihexadecanoylglycerol + Glycerol 3-phosphate -> CMP + proton + Phosphatidylglycerophosphate (dihexadecanoyl, n-C16:0) in the cytosol. Phosphatidylglycerol synthase (n-C16:0) (EC 2.7.8.5), encoded by S99_RS08620.
- 1-hexadecanoyl-sn-glycerol 3-phosphate + Palmitoyl-ACP (n-C16:0ACP) -> acyl carrier protein + 1,2-dihexadecanoyl-sn-glycerol 3-phosphate in the cytosol. 1-hexadecanoyl-sn-glycerol 3-phosphate O-acyltransferase (n-C16:0) (EC 2.3.1.51), encoded by S99_RS06130.
- 1-hexadecanoyl-sn-glycerol 3-phosphate + Water -> Glycerol 3-phosphate + proton + Hexadecanoate (n-C16:0) in the cytosol. Lysophospholipase L1 (2-acylglycerophosphotidate, n-C16:0) (EC 3.1.1.5), encoded by S99_RS09980.
- Glycerol 3-phosphate + cis-hexadec-9-enoyl-[acyl-carrier protein] (n-C16:1) -> 1-hexadec-9-enoyl-sn-glycerol 3-phosphate + acyl carrier protein in the cytosol. glycerol-3-phosphate acyltransferase (C16:1) (EC 2.3.1.15), encoded by S99_RS17395 and S99_RS08460.
- 1-hexadec-9-enoyl-sn-glycerol 3-phosphate + cis-hexadec-9-enoyl-[acyl-carrier protein] (n-C16:1) -> acyl carrier protein + 1,2-dihexadec-9-enoyl-sn-glycerol 3-phosphate in the cytosol. 1-hexadec-7-enoyl-sn-glycerol 3-phosphate O-acyltransferase (n-C16:1) (EC 2.3.1.51), encoded by S99_RS06130.
- CTP + proton + 1,2-dihexadec-9-enoyl-sn-glycerol 3-phosphate -> CDP-1,2-dihexadec-9-enoylglycerol + Diphosphate in the cytosol. CDP-diacylglycerol synthetase (n-C16:1) (EC 2.7.7.41), encoded by S99_RS05380.
- CDP-1,2-dihexadec-9-enoylglycerol + Glycerol 3-phosphate -> CMP + proton + Phosphatidylglycerophosphate (dihexadec-9-enoyl, n-C16:1) in the cytosol. Phosphatidylglycerol synthase (n-C16:1) (EC 2.7.8.5), encoded by S99_RS08620.
- 1-hexadec-9-enoyl-sn-glycerol 3-phosphate + Water -> Glycerol 3-phosphate + proton + Hexadecenoate (n-C16:1) in the cytosol. Lysophospholipase L1 (2-acylglycerophosphotidate, n-C16:1) (EC 3.1.1.5), encoded by S99_RS09980.
- Glycerol 3-phosphate + Octadecanoyl-ACP (n-C18:0ACP) -> 1-octadecanoyl-sn-glycerol 3-phosphate + acyl carrier protein in the cytosol. glycerol-3-phosphate acyltransferase (C18:0) (EC 2.3.1.15), encoded by S99_RS08460 and S99_RS17395.
- 1-octadecanoyl-sn-glycerol 3-phosphate + Octadecanoyl-ACP (n-C18:0ACP) -> acyl carrier protein + 1,2-dioctadecanoyl-sn-glycerol 3-phosphate in the cytosol. 1-octadecanoyl-sn-glycerol 3-phosphate O-acyltransferase (n-C18:0) (EC 2.3.1.51), encoded by S99_RS06130.
- Water + 1,2-dioctadecanoyl-sn-glycerol 3-phosphate -> 1,2-Diacyl-sn-glycerol (dioctadecanoyl, n-C18:0) + hydrogenphosphate in the cytosol. Phosphatidate phosphatase (n-C18:0) (EC 3.1.3.4), no gene assigned.
- 1,2-Diacyl-sn-glycerol (dioctadecanoyl, n-C18:0) + ATP -> ADP + proton + 1,2-dioctadecanoyl-sn-glycerol 3-phosphate in the cytosol. diacylglycerol kinase (n-C18:0) (EC 2.7.1.107), encoded by S99_RS04980.
- 1-octadecanoyl-sn-glycerol 3-phosphate + Water -> Glycerol 3-phosphate + proton + octadecanoate (n-C18:0) in the cytosol. Lysophospholipase L1 (2-acylglycerophosphotidate, n-C18:0) (EC 3.1.1.5), encoded by S99_RS09980.
- Glycerol 3-phosphate + cis-octadec-11-enoyl-[acyl-carrier protein] (n-C18:1) -> 1-octadec-11-enoyl-sn-glycerol 3-phosphate + acyl carrier protein in the cytosol. glycerol-3-phosphate acyltransferase (C18:1) (EC 2.3.1.15), encoded by S99_RS17395 and S99_RS08460.
- 1-octadec-11-enoyl-sn-glycerol 3-phosphate + cis-octadec-11-enoyl-[acyl-carrier protein] (n-C18:1) -> acyl carrier protein + 1,2-dioctadec-11-enoyl-sn-glycerol 3-phosphate in the cytosol. 1-octadec-7-enoyl-sn-glycerol 3-phosphate O-acyltransferase (n-C18:1) (EC 2.3.1.51), encoded by S99_RS06130.
- CTP + proton + 1,2-dioctadec-11-enoyl-sn-glycerol 3-phosphate -> CDP-1,2-dioctadec-11-enoylglycerol + Diphosphate in the cytosol. CDP-diacylglycerol synthetase (n-C18:1) (EC 2.7.7.41), encoded by S99_RS05380.
- CDP-1,2-dioctadec-11-enoylglycerol + Glycerol 3-phosphate -> CMP + proton + Phosphatidylglycerophosphate (dioctadec-11-enoyl, n-C18:1) in the cytosol. Phosphatidylglycerol synthase (n-C18:1) (EC 2.7.8.5), encoded by S99_RS08620.
- 1-octadec-11-enoyl-sn-glycerol 3-phosphate + Water -> Glycerol 3-phosphate + proton + octadecenoate (n-C18:1) in the cytosol. Lysophospholipase L1 (2-acylglycerophosphotidate, n-C18:1) (EC 3.1.1.5), encoded by S99_RS09980.
- fa4coa,Anteiso-C15:0 CoA Anteisopentadecanoyl-CoA + Glycerol 3-phosphate + proton -> 1-anteisopentadecanoyl-sn-glycerol 3-phosphate (12-methyl-tetradecanoyl, anteiso-C15) + Coenzyme A in the cytosol. anteisopentadecanoyl-glycerol-3-phosphate O-acyltransferase (EC 2.3.1.15), encoded by S99_RS08460 and S99_RS17395.
- 1-anteisopentadecanoyl-sn-glycerol 3-phosphate (12-methyl-tetradecanoyl, anteiso-C15) + fa4coa,Anteiso-C15:0 CoA Anteisopentadecanoyl-CoA -> Coenzyme A + proton + 1,2-dianteisopentadecanoyl-sn-glycerol 3-phosphate (12-methyl-tetradecanoyl, anteiso-C15) in the cytosol. anteisopentadecanoyl-1-acylglycerol-3-phosphate O-acyltransferase (EC 2.3.1.51), encoded by S99_RS06130.
- CTP + proton + 1,2-dianteisopentadecanoyl-sn-glycerol 3-phosphate (12-methyl-tetradecanoyl, anteiso-C15) -> CDP-1,2-dianteisopentadecanoylglycerol (12-methyl-tetradecanoyl, anteiso-C15) + Diphosphate in the cytosol. anteisopentadecanoyl-phosphatidate cytidylyltransferase (EC 2.7.7.41), encoded by S99_RS05380.
- CDP-1,2-dianteisopentadecanoylglycerol (12-methyl-tetradecanoyl, anteiso-C15) + Glycerol 3-phosphate -> CMP + proton + Phosphatidylglycerophosphate (12-methyl-tetradecanoyl, anteiso-C15) in the cytosol. anteisopentadecanoyl-CDPdiacylglycerolsn-glycerol-3-phosphate 3-phosphatidyltransferase (EC 2.7.8.5), encoded by S99_RS08620.
- fa12coa,Anteiso-C17:0 CoA Anteisoheptadecanoyl-CoA + Glycerol 3-phosphate -> 1-anteisoheptadecanoyl-sn-glycerol 3-phosphate (14-methyl-hexadecanoyl, anteiso-C17) + Coenzyme A in the cytosol. anteisoheptadecanoyl-glycerol-3-phosphate O-acyltransferase (EC 2.3.1.15), encoded by S99_RS08460 and S99_RS17395.
- 1-anteisoheptadecanoyl-sn-glycerol 3-phosphate (14-methyl-hexadecanoyl, anteiso-C17) + fa12coa,Anteiso-C17:0 CoA Anteisoheptadecanoyl-CoA -> Coenzyme A + 1,2-dianteisoheptadecanoyl-sn-glycerol 3-phosphate (14-methyl-hexadecanoyl, anteiso-C17) in the cytosol. anteisoheptadecanoyl-1-acylglycerol-3-phosphate O-acyltransferase (EC 2.3.1.51), encoded by S99_RS06130.
- CTP + proton + 1,2-dianteisoheptadecanoyl-sn-glycerol 3-phosphate (14-methyl-hexadecanoyl, anteiso-C17) -> CDP-1,2-dianteisoheptadecanoylglycerol (14-methyl-hexadecanoyl, anteiso-C17) + Diphosphate in the cytosol. anteisoheptadecanoyl-phosphatidate cytidylyltransferase (EC 2.7.7.41), encoded by S99_RS05380.
- CDP-1,2-dianteisoheptadecanoylglycerol (14-methyl-hexadecanoyl, anteiso-C17) + Glycerol 3-phosphate -> CMP + proton + Phosphatidylglycerophosphate (14-methyl-hexadecanoyl, anteiso-C17) in the cytosol. anteisoheptadecanoyl-CDPdiacylglycerolsn-glycerol-3-phosphate 3-phosphatidyltransferase (EC 2.7.8.5), encoded by S99_RS08620.
- Water + Phosphatidylglycerophosphate (14-methyl-hexadecanoyl, anteiso-C17) -> Phosphatidylglycerol (14-methyl-hexadecanoyl, anteiso-C17) + hydrogenphosphate in the cytosol. anteisoheptadecanoyl-Phosphatidylglycerophosphate phosphohydrolase (EC 3.1.3.27), no gene assigned.
- CDP-1,2-dianteisoheptadecanoylglycerol (14-methyl-hexadecanoyl, anteiso-C17) + L-serine -> CMP + proton + Phosphatidylserine (14-methyl-hexadecanoyl, anteiso-C17) in the cytosol. anteisoheptadecanoyl-CDPdiacylglycerol-serine O-phosphatidyltransferase (EC 2.7.8.8), no gene assigned.
- proton + Phosphatidylserine (14-methyl-hexadecanoyl, anteiso-C17) -> Carbon dioxide + Phosphatidylethanolamine (14-methyl-hexadecanoyl, anteiso-C17) in the cytosol. anteisoheptadecanoyl-phosphatidylserine decarboxylase (EC 4.1.1.65), no gene assigned.
- Water + 1,2-dianteisoheptadecanoyl-sn-glycerol 3-phosphate (14-methyl-hexadecanoyl, anteiso-C17) -> 1,2-Dianteisoheptadecanoyl-sn-glycerol + hydrogenphosphate in the cytosol. anteisoheptadecanoyl-phosphatidic acid phosphatase (EC 3.1.3.4), no gene assigned.
- 1,2-Dianteisoheptadecanoyl-sn-glycerol + UDPglucose <-> proton + Monoglucosyl-1,2 dianteisoheptadecanoylglycerol + UDP in the cytosol. anteisoheptadecanoyl-UDP-glucosyltransferase (monoglucosyl), no gene assigned.
- Monoglucosyl-1,2 dianteisoheptadecanoylglycerol + UDPglucose <-> Diglucosyl-1,2 dianteisoheptadecanoylglycerol + proton + UDP in the cytosol. anteisoheptadecanoyl-UDP-glucosyltransferase (diglucosyl), no gene assigned.
- 1,2-Dianteisoheptadecanoyl-sn-glycerol + ATP -> ADP + proton + 1,2-dianteisoheptadecanoyl-sn-glycerol 3-phosphate (14-methyl-hexadecanoyl, anteiso-C17) in the cytosol. anteisoheptadecanoyl-Diacylglycerol kinase (EC 2.7.1.107), encoded by S99_RS04980.
- Glycerol 3-phosphate + proton + fa1coa,Iso-C14:0 CoA Isotetradecanoyl-CoA -> 1-isotetradecanoyl-sn-glycerol 3-phosphate (12-methyl-tridecanoyl, iso-C14) + Coenzyme A in the cytosol. isotetradecanoyl-glycerol-3-phosphate O-acyltransferase (EC 2.3.1.15), encoded by S99_RS08460 and S99_RS17395.
- 1-isotetradecanoyl-sn-glycerol 3-phosphate (12-methyl-tridecanoyl, iso-C14) + fa1coa,Iso-C14:0 CoA Isotetradecanoyl-CoA -> Coenzyme A + proton + 1,2-diisotetradecanoyl-sn-glycerol 3-phosphate (12-methyl-tridecanoyl, iso-C14) in the cytosol. isotetradecanoyl-1-acylglycerol-3-phosphate O-acyltransferase (EC 2.3.1.51), encoded by S99_RS06130.
- CTP + proton + 1,2-diisotetradecanoyl-sn-glycerol 3-phosphate (12-methyl-tridecanoyl, iso-C14) -> CDP-1,2-diisotetradecanoylglycerol (12-methyl-tridecanoyl, iso-C14) + Diphosphate in the cytosol. isotetradecanoyl-phosphatidate cytidylyltransferase (EC 2.7.7.41), encoded by S99_RS05380.
- CDP-1,2-diisotetradecanoylglycerol (12-methyl-tridecanoyl, iso-C14) + Glycerol 3-phosphate -> CMP + proton + Phosphatidylglycerophosphate (12-methyltridecanoyl, iso-C14) in the cytosol. isotetradecanoyl-CDPdiacylglycerolsn-glycerol-3-phosphate 3-phosphatidyltransferase (EC 2.7.8.5), encoded by S99_RS08620.
- Glycerol 3-phosphate + proton + fa3coa,Iso-C15:0 CoA Isopentadecanoyl-CoA -> 1-isopentadecanoyl-sn-glycerol 3-phosphate (13-methyl-tetradecanoyl, iso-C15) + Coenzyme A in the cytosol. isopentadecanoyl-glycerol-3-phosphate O-acyltransferase (EC 2.3.1.15), encoded by S99_RS08460 and S99_RS17395.
- 1-isopentadecanoyl-sn-glycerol 3-phosphate (13-methyl-tetradecanoyl, iso-C15) + fa3coa,Iso-C15:0 CoA Isopentadecanoyl-CoA -> Coenzyme A + proton + 1,2-diisopentadecanoyl-sn-glycerol 3-phosphate (13-methyl-tetradecanoyl, iso-C15) in the cytosol. isopentadecanoyl-1-acylglycerol-3-phosphate O-acyltransferase (EC 2.3.1.51), encoded by S99_RS06130.
- CTP + proton + 1,2-diisopentadecanoyl-sn-glycerol 3-phosphate (13-methyl-tetradecanoyl, iso-C15) -> CDP-1,2-diisopentadecanoylglycerol (13-methyl-tetradecanoyl, iso-C15) + Diphosphate in the cytosol. isopentadecanoyl-phosphatidate cytidylyltransferase (EC 2.7.7.41), encoded by S99_RS05380.
- CDP-1,2-diisopentadecanoylglycerol (13-methyl-tetradecanoyl, iso-C15) + Glycerol 3-phosphate -> CMP + proton + Phosphatidylglycerophosphate (13-methyltetradecanoyl, iso-C15) in the cytosol. isopentadecanoyl-CDPdiacylglycerolsn-glycerol-3-phosphate 3-phosphatidyltransferase (EC 2.7.8.5), encoded by S99_RS08620.
- Glycerol 3-phosphate + proton + fa6coa,Iso-C16:0 CoA Isohexadecanoyl-CoA -> 1-isohexadecanoyl-sn-glycerol 3-phosphate (14-methyl-pentadecanoyl, iso-C16) + Coenzyme A in the cytosol. isohexadecanoyl-glycerol-3-phosphate O-acyltransferase (EC 2.3.1.15), encoded by S99_RS17395 and S99_RS08460.
- 1-isohexadecanoyl-sn-glycerol 3-phosphate (14-methyl-pentadecanoyl, iso-C16) + fa6coa,Iso-C16:0 CoA Isohexadecanoyl-CoA -> Coenzyme A + proton + 1,2-diisohexadecanoyl-sn-glycerol 3-phosphate (14-methyl-pentadecanoyl, iso-C16) in the cytosol. isohexadecanoyl-1-acylglycerol-3-phosphate O-acyltransferase (EC 2.3.1.51), encoded by S99_RS06130.
- CTP + proton + 1,2-diisohexadecanoyl-sn-glycerol 3-phosphate (14-methyl-pentadecanoyl, iso-C16) -> CDP-1,2-diisohexadecanoylglycerol (14-methyl-pentadecanoyl, iso-C16) + Diphosphate in the cytosol. isohexadecanoyl-phosphatidate cytidylyltransferase (EC 2.7.7.41), encoded by S99_RS05380.
- CDP-1,2-diisohexadecanoylglycerol (14-methyl-pentadecanoyl, iso-C16) + Glycerol 3-phosphate -> CMP + proton + Phosphatidylglycerophosphate (14-methylpentadecanoyl, iso-C16) in the cytosol. isohexadecanoyl-CDPdiacylglycerolsn-glycerol-3-phosphate 3-phosphatidyltransferase (EC 2.7.8.5), encoded by S99_RS08620.
- Glycerol 3-phosphate + fa11coa, Iso-C17:0 CoA Isoheptadecanoyl-CoA -> 1-isoheptadecanoyl-sn-glycerol 3-phosphate (15-methyl-hexadecanoyl, iso-C17) + Coenzyme A in the cytosol. isoheptadecanoyl-glycerol-3-phosphate O-acyltransferase (EC 2.3.1.15), encoded by S99_RS17395 and S99_RS08460.
- 1-isoheptadecanoyl-sn-glycerol 3-phosphate (15-methyl-hexadecanoyl, iso-C17) + fa11coa, Iso-C17:0 CoA Isoheptadecanoyl-CoA -> Coenzyme A + 1,2-diisoheptadecanoyl-sn-glycerol 3-phosphate (15-methyl-hexadecanoyl, iso-C17) in the cytosol. isoheptadecanoyl-1-acylglycerol-3-phosphate O-acyltransferase (EC 2.3.1.51), encoded by S99_RS06130.
- CTP + proton + 1,2-diisoheptadecanoyl-sn-glycerol 3-phosphate (15-methyl-hexadecanoyl, iso-C17) -> CDP-1,2-diisoheptadecanoylglycerol (15-methyl-hexadecanoyl, iso-C17) + Diphosphate in the cytosol. isoheptadecanoyl-phosphatidate cytidylyltransferase (EC 2.7.7.41), encoded by S99_RS05380.
- CDP-1,2-diisoheptadecanoylglycerol (15-methyl-hexadecanoyl, iso-C17) + Glycerol 3-phosphate -> CMP + proton + Phosphatidylglycerophosphate (15-methyl-hexadecanoyl, iso-C17) in the cytosol. isoheptadecanoyl-CDPdiacylglycerolsn-glycerol-3-phosphate 3-phosphatidyltransferase (EC 2.7.8.5), encoded by S99_RS08620.
- Water + Phosphatidylglycerophosphate (15-methyl-hexadecanoyl, iso-C17) -> Phosphatidylglycerol (15-methyl-hexadecanoyl, iso-C17) + hydrogenphosphate in the cytosol. isoheptadecanoyl-Phosphatidylglycerophosphate phosphohydrolase (EC 3.1.3.27), no gene assigned.
- CDP-1,2-diisoheptadecanoylglycerol (15-methyl-hexadecanoyl, iso-C17) + L-serine -> CMP + proton + Phosphatidylserine (15-methyl-hexadecanoyl, iso-C17) in the cytosol. isoheptadecanoyl-CDPdiacylglycerol-serine O-phosphatidyltransferase (EC 2.7.8.8), no gene assigned.
- proton + Phosphatidylserine (15-methyl-hexadecanoyl, iso-C17) -> Carbon dioxide + Phosphatidylethanolamine (15-methyl-hexadecanoyl, iso-C17) in the cytosol. isoheptadecanoyl-phosphatidylserine decarboxylase (EC 4.1.1.65), no gene assigned.
- Water + 1,2-diisoheptadecanoyl-sn-glycerol 3-phosphate (15-methyl-hexadecanoyl, iso-C17) -> 1,2-Diisoheptadecanoyl-sn-glycerol + hydrogenphosphate in the cytosol. isoheptadecanoyl-phosphatidic acid phosphatase (EC 3.1.3.4), no gene assigned.
- 1,2-Diisoheptadecanoyl-sn-glycerol + ATP -> ADP + proton + 1,2-diisoheptadecanoyl-sn-glycerol 3-phosphate (15-methyl-hexadecanoyl, iso-C17) in the cytosol. isoheptadecanoyl-Diacylglycerol kinase (EC 2.7.1.107), encoded by S99_RS04980.
- CTP + Glycerol 3-phosphate + proton -> CDPglycerol + Diphosphate in the cytosol. glycerol-3-phosphate cytidylyltransferase (EC 2.7.7.39), encoded by S99_RS15150.
- Glycerol 3-phosphate + Nicotinamide adenine dinucleotide <-> Dihydroxyacetone phosphate + proton + Nicotinamide adenine dinucleotide - reduced in the cytosol. Glycerol-3-Phosphate Dehydrogenase (NAD) (EC 1.1.1.94), encoded by S99_RS17895.
- Dihydroxyacetone phosphate + Water -> glycerone + hydrogenphosphate in the cytosol. Alkaline Phosphatase (EC 3.1.3.1), encoded by S99_RS07800.
- Glycerol 3-phosphate + Nicotinamide adenine dinucleotide phosphate -> Dihydroxyacetone phosphate + proton + Nicotinamide adenine dinucleotide phosphate - reduced in the cytosol. glycerol-3-phosphate dehydrogenase (NADP) (EC 1.1.1.94), encoded by S99_RS17895.
- Glycerol 3-phosphate + O2 -> Dihydroxyacetone phosphate + Hydrogen peroxide in the cytosol. glycerol 3 phosphate oxidase (EC 1.1.3.21), encoded by S99_RS18740.
- CDP-1,2-dioctadecanoylglycerol + L-serine -> CMP + proton + phosphatidylserine (dioctadecanoyl, n-C18:0) in the cytosol. Phosphatidylserine syntase (n-C18:0) (EC 2.7.8.8), no gene assigned.
- proton + phosphatidylserine (dioctadecanoyl, n-C18:0) -> Carbon dioxide + phosphatidylethanolamine (dioctadecanoyl, n-C18:0) in the cytosol. Phosphatidylserine decarboxylase (n-C18:0) (EC 4.1.1.65), no gene assigned.
- 1,2-Diacyl-sn-glycerol (didodecanoyl, n-C12:0) + ATP -> ADP + proton + 1,2-didodecanoyl-sn-glycerol 3-phosphate in the cytosol. diacylglycerol kinase (n-C12:0) (EC 2.7.1.107), encoded by S99_RS04980.
- 1,2-Diacyl-sn-glycerol (ditetradecanoyl, n-C14:0) + ATP -> ADP + proton + 1,2-ditetradecanoyl-sn-glycerol 3-phosphate in the cytosol. diacylglycerol kinase (n-C14:0) (EC 2.7.1.107), encoded by S99_RS04980.
- 1,2-Diacyl-sn-glycerol (ditetradec-7-enoyl, n-C14:1) + ATP -> ADP + proton + 1,2-ditetradec-7-enoyl-sn-glycerol 3-phosphate in the cytosol. diacylglycerol kinase (n-C14:1) (EC 2.7.1.107), encoded by S99_RS04980.
- 1,2-Diacyl-sn-glycerol (dihexadecanoyl, n-C16:0) + ATP -> ADP + proton + 1,2-dihexadecanoyl-sn-glycerol 3-phosphate in the cytosol. diacylglycerol kinase (n-C16:0) (EC 2.7.1.107), encoded by S99_RS04980.
- 1,2-Diacyl-sn-glycerol (dihexadec-9-enoyl, n-C16:1) + ATP -> ADP + proton + 1,2-dihexadec-9-enoyl-sn-glycerol 3-phosphate in the cytosol. diacylglycerol kinase (n-C16:1) (EC 2.7.1.107), encoded by S99_RS04980.
- 1,2-Diacyl-sn-glycerol (dioctadec-11-enoyl, n-C18:1) + ATP -> ADP + proton + 1,2-dioctadec-11-enoyl-sn-glycerol 3-phosphate in the cytosol. diacylglycerol kinase (n-C18:1) (EC 2.7.1.107), encoded by S99_RS04980.
- sn-Glycero-3-phosphocholine + Water -> Choline + Glycerol 3-phosphate + proton in the cytosol. Glycerophosphodiester Phosphodiesterase (Glycerophosphocholine) (EC 3.1.4.2, 3.1.4.46), encoded by S99_RS04065 or S99_RS13165 or S99_RS18630.
- 1,2-Dianteisopentadecanoyl-sn-glycerol + ATP -> ADP + proton + 1,2-dianteisopentadecanoyl-sn-glycerol 3-phosphate (12-methyl-tetradecanoyl, anteiso-C15) in the cytosol. anteisopentadecanoyl-Diacylglycerol kinase (EC 2.7.1.107), encoded by S99_RS04980.
- 1,2-Diisohexadecanoyl-sn-glycerol + ATP -> ADP + proton + 1,2-diisohexadecanoyl-sn-glycerol 3-phosphate (14-methyl-pentadecanoyl, iso-C16) in the cytosol. isohexadecanoyl-Diacylglycerol kinase (EC 2.7.1.107), encoded by S99_RS04980.
- 1,2-Diisopentadecanoyl-sn-glycerol + ATP -> ADP + proton + 1,2-diisopentadecanoyl-sn-glycerol 3-phosphate (13-methyl-tetradecanoyl, iso-C15) in the cytosol. isopentadecanoyl-Diacylglycerol kinase (EC 2.7.1.107), encoded by S99_RS04980.
- 1,2-Diisotetradecanoyl-sn-glycerol + ATP -> ADP + proton + 1,2-diisotetradecanoyl-sn-glycerol 3-phosphate (12-methyl-tridecanoyl, iso-C14) in the cytosol. isotetradecanoyl-Diacylglycerol kinase (EC 2.7.1.107), encoded by S99_RS04980.
- 1-Acyl-sn-glycero-3-phosphoethanolamine (n-C12:0) + Water -> laurate + sn-Glycero-3-phosphoethanolamine + proton in the cytosol. Lysophospholipase L1 (2-acylglycerophosphoethanolamine, n-C12:0) (EC 3.1.1.5), encoded by S99_RS09980.
- sn-Glycero-3-phosphoethanolamine + Water -> Ethanolamine + Glycerol 3-phosphate + proton in the cytosol. Glycerophosphodiester phosphodiesterase (Glycerophosphoethanolamine) (EC 3.1.4.46), encoded by S99_RS18630 or S99_RS13165 or S99_RS04065.
- 1-Acyl-sn-glycero-3-phosphoethanolamine (n-C14:0) + Water -> sn-Glycero-3-phosphoethanolamine + proton + tetradecanoate (n-C14:0) in the cytosol. Lysophospholipase L1 (2-acylglycerophosphoethanolamine, n-C14:0) (EC 3.1.1.5), encoded by S99_RS09980.
- 1-Acyl-sn-glycero-3-phosphoethanolamine (n-C14:1) + Water -> sn-Glycero-3-phosphoethanolamine + proton + tetradecenoate (n-C14:1) in the cytosol. Lysophospholipase L1 (2-acylglycerophosphoethanolamine, n-C14:1) (EC 3.1.1.5), encoded by S99_RS09980.
- 1-Acyl-sn-glycero-3-phosphoethanolamine (n-C16:0) + Water -> sn-Glycero-3-phosphoethanolamine + proton + Hexadecanoate (n-C16:0) in the cytosol. Lysophospholipase L1 (2-acylglycerophosphoethanolamine, n-C16:0) (EC 3.1.1.5), encoded by S99_RS09980.
- 1-Acyl-sn-glycero-3-phosphoethanolamine (n-C16:1) + Water -> sn-Glycero-3-phosphoethanolamine + proton + Hexadecenoate (n-C16:1) in the cytosol. Lysophospholipase L1 (2-acylglycerophosphoethanolamine, n-C16:1) (EC 3.1.1.5), encoded by S99_RS09980.
- 1-Acyl-sn-glycero-3-phosphoethanolamine (n-C18:0) + Water -> sn-Glycero-3-phosphoethanolamine + proton + octadecanoate (n-C18:0) in the cytosol. Lysophospholipase L1 (2-acylglycerophosphoethanolamine, n-C18:0) (EC 3.1.1.5), encoded by S99_RS09980.
- 1-Acyl-sn-glycero-3-phosphoethanolamine (n-C18:1) + Water -> sn-Glycero-3-phosphoethanolamine + proton + octadecenoate (n-C18:1) in the cytosol. Lysophospholipase L1 (2-acylglycerophosphoethanolamine, n-C18:1) (EC 3.1.1.5), encoded by S99_RS09980.
- 1-Acyl-sn-glycero-3-phosphoglycerol (n-C12:0) + Water -> laurate + Glycerophosphoglycerol + proton in the cytosol. Lysophospholipase L1 (2-acylglycerophosphoglycerol, n-C12:0) (EC 3.1.1.5), encoded by S99_RS09980.
- Glycerophosphoglycerol + Water -> Glycerol 3-phosphate + Glycerol + proton in the cytosol. Glycerophosphodiester phosphodiesterase (Glycerophosphoglycerol) (EC 3.1.4.46), encoded by S99_RS04065 or S99_RS18630 or S99_RS13165.
- 1-Acyl-sn-glycero-3-phosphoglycerol (n-C14:0) + Water -> Glycerophosphoglycerol + proton + tetradecanoate (n-C14:0) in the cytosol. Lysophospholipase L1 (2-acylglycerophosphoglycerol, n-C14:0) (EC 3.1.1.5), encoded by S99_RS09980.
- 1-Acyl-sn-glycero-3-phosphoglycerol (n-C14:1) + Water -> Glycerophosphoglycerol + proton + tetradecenoate (n-C14:1) in the cytosol. Lysophospholipase L1 (2-acylglycerophosphoglycerol, n-C14:1) (EC 3.1.1.5), encoded by S99_RS09980.
- 1-Acyl-sn-glycero-3-phosphoglycerol (n-C16:0) + Water -> Glycerophosphoglycerol + proton + Hexadecanoate (n-C16:0) in the cytosol. Lysophospholipase L1 (2-acylglycerophosphoglycerol, n-C16:0) (EC 3.1.1.5), encoded by S99_RS09980.
- 1-Acyl-sn-glycero-3-phosphoglycerol (n-C16:1) + Water -> Glycerophosphoglycerol + proton + Hexadecenoate (n-C16:1) in the cytosol. Lysophospholipase L1 (2-acylglycerophosphoglycerol, n-C16:1) (EC 3.1.1.5), encoded by S99_RS09980.
- 1-Acyl-sn-glycero-3-phosphoglycerol (n-C18:0) + Water -> Glycerophosphoglycerol + proton + octadecanoate (n-C18:0) in the cytosol. Lysophospholipase L1 (2-acylglycerophosphoglycerol, n-C18:0) (EC 3.1.1.5), encoded by S99_RS09980.
- 1-Acyl-sn-glycero-3-phosphoglycerol (n-C18:1) + Water -> Glycerophosphoglycerol + proton + octadecenoate (n-C18:1) in the cytosol. Lysophospholipase L1 (2-acylglycerophosphoglycerol, n-C18:1) (EC 3.1.1.5), encoded by S99_RS09980.
- 2-dodecanoyl-sn-glycerol 3-phosphate + Water -> laurate + Glycerol 3-phosphate + 2 proton in the cytosol. Lysophospholipase L2 (2-acylglycerophosphotidate, n-C12:0) (EC 3.1.1.5), encoded by S99_RS09980.
- 2-tetradecanoyl-sn-glycerol 3-phosphate + Water -> Glycerol 3-phosphate + 2 proton + tetradecanoate (n-C14:0) in the cytosol. Lysophospholipase L2 (2-acylglycerophosphotidate, n-C14:0) (EC 3.1.1.5), encoded by S99_RS09980.
- 2-tetradec-7-enoyl-sn-glycerol 3-phosphate + Water -> Glycerol 3-phosphate + 2 proton + tetradecenoate (n-C14:1) in the cytosol. Lysophospholipase L2 (2-acylglycerophosphotidate, n-C14:1) (EC 3.1.1.5), encoded by S99_RS09980.
- 2-hexadecanoyl-sn-glycerol 3-phosphate + Water -> Glycerol 3-phosphate + 2 proton + Hexadecanoate (n-C16:0) in the cytosol. Lysophospholipase L2 (2-acylglycerophosphotidate, n-C16:0) (EC 3.1.1.5), encoded by S99_RS09980.
- 2-hexadec-9-enoyl-sn-glycerol 3-phosphate + Water -> Glycerol 3-phosphate + 2 proton + Hexadecenoate (n-C16:1) in the cytosol. Lysophospholipase L2 (2-acylglycerophosphotidate, n-C16:1) (EC 3.1.1.5), encoded by S99_RS09980.
- 2-octadecanoyl-sn-glycerol 3-phosphate + Water -> Glycerol 3-phosphate + 2 proton + octadecanoate (n-C18:0) in the cytosol. Lysophospholipase L2 (2-acylglycerophosphotidate, n-C18:0) (EC 3.1.1.5), encoded by S99_RS09980.
- 2-octadec-11-enoyl-sn-glycerol 3-phosphate + Water -> Glycerol 3-phosphate + 2 proton + octadecenoate (n-C18:1) in the cytosol. Lysophospholipase L2 (2-acylglycerophosphotidate, n-C18:1) (EC 3.1.1.5), encoded by S99_RS09980.
- 2-Acyl-sn-glycero-3-phosphoethanolamine (n-C12:0) + Water -> laurate + sn-Glycero-3-phosphoethanolamine + proton in the cytosol. Lysophospholipase L2 (2-acylglycerophosphoethanolamine, n-C12:0) (EC 3.1.1.5), encoded by S99_RS09980.
- 2-Acyl-sn-glycero-3-phosphoethanolamine (n-C14:0) + Water -> sn-Glycero-3-phosphoethanolamine + proton + tetradecanoate (n-C14:0) in the cytosol. Lysophospholipase L2 (2-acylglycerophosphoethanolamine, n-C14:0) (EC 3.1.1.5), encoded by S99_RS09980.
- 2-Acyl-sn-glycero-3-phosphoethanolamine (n-C14:1) + Water -> sn-Glycero-3-phosphoethanolamine + proton + tetradecenoate (n-C14:1) in the cytosol. Lysophospholipase L2 (2-acylglycerophosphoethanolamine, n-C14:1) (EC 3.1.1.5), encoded by S99_RS09980.
- 2-Acyl-sn-glycero-3-phosphoethanolamine (n-C16:0) + Water -> sn-Glycero-3-phosphoethanolamine + proton + Hexadecanoate (n-C16:0) in the cytosol. Lysophospholipase L2 (2-acylglycerophosphoethanolamine, n-C16:0) (EC 3.1.1.5), encoded by S99_RS09980.
- 2-Acyl-sn-glycero-3-phosphoethanolamine (n-C16:1) + Water -> sn-Glycero-3-phosphoethanolamine + proton + Hexadecenoate (n-C16:1) in the cytosol. Lysophospholipase L2 (2-acylglycerophosphoethanolamine, n-C16:1) (EC 3.1.1.5), encoded by S99_RS09980.
- 2-Acyl-sn-glycero-3-phosphoethanolamine (n-C18:0) + Water -> sn-Glycero-3-phosphoethanolamine + proton + octadecanoate (n-C18:0) in the cytosol. Lysophospholipase L2 (2-acylglycerophosphoethanolamine, n-C18:0) (EC 3.1.1.5), encoded by S99_RS09980.
- 2-Acyl-sn-glycero-3-phosphoethanolamine (n-C18:1) + Water -> sn-Glycero-3-phosphoethanolamine + proton + octadecenoate (n-C18:1) in the cytosol. Lysophospholipase L2 (2-acylglycerophosphoethanolamine, n-C18:1) (EC 3.1.1.5), encoded by S99_RS09980.
- 2-Acyl-sn-glycero-3-phosphoglycerol (n-C12:0) + Water -> laurate + Glycerophosphoglycerol + proton in the cytosol. Lysophospholipase L2 (2-acylglycerophosphoglycerol, n-C12:0) (EC 3.1.1.5), encoded by S99_RS09980.
- 2-Acyl-sn-glycero-3-phosphoglycerol (n-C14:0) + Water -> Glycerophosphoglycerol + proton + tetradecanoate (n-C14:0) in the cytosol. Lysophospholipase L2 (2-acylglycerophosphoglycerol, n-C14:0) (EC 3.1.1.5), encoded by S99_RS09980.
- 2-Acyl-sn-glycero-3-phosphoglycerol (n-C14:1) + Water -> Glycerophosphoglycerol + proton + tetradecenoate (n-C14:1) in the cytosol. Lysophospholipase L2 (2-acylglycerophosphoglycerol, n-C14:1) (EC 3.1.1.5), encoded by S99_RS09980.
- 2-Acyl-sn-glycero-3-phosphoglycerol (n-C16:0) + Water -> Glycerophosphoglycerol + proton + Hexadecanoate (n-C16:0) in the cytosol. Lysophospholipase L2 (2-acylglycerophosphoglycerol, n-C16:0) (EC 3.1.1.5), encoded by S99_RS09980.
- 2-Acyl-sn-glycero-3-phosphoglycerol (n-C16:1) + Water -> Glycerophosphoglycerol + proton + Hexadecenoate (n-C16:1) in the cytosol. Lysophospholipase L2 (2-acylglycerophosphoglycerol, n-C16:1) (EC 3.1.1.5), encoded by S99_RS09980.
- 2-Acyl-sn-glycero-3-phosphoglycerol (n-C18:0) + Water -> Glycerophosphoglycerol + proton + octadecanoate (n-C18:0) in the cytosol. Lysophospholipase L2 (2-acylglycerophosphoglycerol, n-C18:0) (EC 3.1.1.5), encoded by S99_RS09980.
- 2-Acyl-sn-glycero-3-phosphoglycerol (n-C18:1) + Water -> Glycerophosphoglycerol + proton + octadecenoate (n-C18:1) in the cytosol. Lysophospholipase L2 (2-acylglycerophosphoglycerol, n-C18:1) (EC 3.1.1.5), encoded by S99_RS09980.

Genes: S99_RS07025, S99_RS06130, S99_RS07800, S99_RS12460, S99_RS17240, S99_RS04980, S99_RS05380, S99_RS17395, S99_RS08460, S99_RS15150, S99_RS17895, S99_RS18740, S99_RS08595, S99_RS16045, S99_RS13695, S99_RS18745, S99_RS04065, S99_RS13165, S99_RS18630, S99_RS09980, S99_RS08620